LPlantarum (Anna-cell/mimeco): peptidoglycan recycling I
Organism: an organism or community that the file does not name
10 reactions and 7 genes.

1. D-Glucosamine 1-phosphate 1,6-phosphomutase (rxn01485_c0), EC 5.4.2.10
   D-Glucosamine1-phosphate ⇌ D-Glucosamine phosphate  (cytosol)
   Genes: WP_003643988.1
   KEGG R02060; MetaNetX MNXR102526

2. N-Acetyl-D-galactosamine 6-phosphate amidohydrolase (rxn03504_c0), EC 3.5.1.25, 3.5.1.80
   H2O + N-Acetyl-D-galactosamine 6-phosphate ⇌ Acetate + D-Galactosamine 6-phosphate  (cytosol)
   Genes: WP_003644997.1
   KEGG R05168; MetaNetX MNXR109369

3. Acetyl-CoA:D-glucosamine-1-phosphate N-acetyltransferase (rxn03638_c0), EC 2.3.1.157
   Acetyl-CoA + D-Glucosamine1-phosphate → H+ + CoA + N-Acetyl-D-glucosamine1-phosphate  (cytosol)
   Genes: WP_022638208.1

4. UTP:N-acetyl-alpha-D-glucosamine-1-phosphate uridylyltransferase (rxn00293_c0), EC 2.7.7.23
   UTP + N-Acetyl-D-glucosamine1-phosphate ⇌ PPi + UDP-N-acetylglucosamine  (cytosol)
   Genes: WP_022638208.1

5. Phosphoenolpyruvate:UDP-N-acetyl-D-glucosamine 1-carboxyvinyl-transferase (rxn00461_c0), EC 2.5.1.7
   Phosphoenolpyruvate + UDP-N-acetylglucosamine → Phosphate + UDP-N-acetylglucosamine enolpyruvate  (cytosol)
   Genes: WP_003642050.1 or WP_003644659.1
   KEGG R00660; MetaNetX MNXR105032

6. UDP-N-acetylmuramate:NADP+ oxidoreductase (rxn02284_c0), EC 1.3.1.98, 1.1.1.158
   H+ + NADH + UDP-N-acetylglucosamine enolpyruvate → NAD + UDP-MurNAc  (cytosol)
   Genes: WP_003641067.1
   MetaNetX MNXR108012

7. UDP-N-acetylmuramate:NADP+ oxidoreductase (rxn02285_c0), EC 1.3.1.98, 1.1.1.158
   H+ + NADPH + UDP-N-acetylglucosamine enolpyruvate → NADP + UDP-MurNAc  (cytosol)
   Genes: WP_003641067.1
   MetaNetX MNXR105041

8. N-acetylmuramate 6-phosphate hydro-lyase (N-acetyl-D-glucosamine 6-phosphate forming) (rxn08044_c0), EC 4.2.1.126
   H2O + MurNAc 6-phosphate → H+ + D-Lactate + N-Acetyl-D-glucosamine 6-phosphate  (cytosol)
   Genes: WP_033607802.1
   KEGG R08555; MetaNetX MNXR95273

9. N-Acetyl-D-glucosamine-6-phosphate amidohydrolase (rxn01484_c0), EC 3.5.1.25, 3.5.1.80
   H2O + N-Acetyl-D-glucosamine 6-phosphate → Acetate + D-Glucosamine phosphate  (cytosol)
   Genes: WP_003644997.1
   KEGG R02059; MetaNetX MNXR95528

10. N-acetylmuramate 6-phosphate hydro-lyase (N-acetyl-D-glucosamine 6-phosphate forming) (rxn15745_c0), EC 4.2.1.126
   H2O + 2-acetamido-3-O-[(1R)-1-carboxylatoethyl]-2-deoxy-6-O-phosphonato-beta-D-glucopyranose → D-Lactate + N-Acetyl-D-glucosamine 6-phosphate  (cytosol)
   Genes: WP_033607802.1

Genes: WP_022638208.1, WP_003642050.1, WP_003644659.1, WP_003644997.1, WP_003643988.1, WP_003641067.1, WP_033607802.1